One subsystem of SGB_008 (petemeng/metagenomics-best-practices), a genome-scale metabolic model of an organism or community that the file does not name: 4 reactions.
The model file names no subsystems; reactions are grouped by the subsystem or pathway that their identifiers have in BiGG, VMH, KEGG or MetaCyc, so a group may be only a fragment of its pathway.

reaction | equation | compartment | EC | gene rule | PMID
sirohydrochlorin nickelchelatase | Ni2+ + Sirohydrochlorin → 2 H+ + Ni-sirohydrochlorin | cytosol | 4.99.1.11 | - | -
Ni-sirohydrochlorin a,c-diamide synthase | 2 H2O + 2 ATP + 2 L-Glutamine + Ni-sirohydrochlorin → 2 Phosphate + 2 H+ + 2 ADP + 2 L-Glutamate + Ni-sirohydrochlorin a,c-diamide | cytosol | 6.3.5.12 | - | -
Ni-sirohydrochlorin a,c-diamide reductive cyclase | H2O + 3 H+ + ATP + 3 NADH + Ni-sirohydrochlorin a,c-diamide → Phosphate + ADP + 3 NAD + 15,173-seco-F430-173-acid | cytosol | 6.3.3.7 | - | -
coenzyme F430 synthetase | ATP + 15,173-seco-F430-173-acid → Phosphate + ADP + Factor F430 | cytosol | 6.4.1.9 | - | -

Subsystem: factor 430 biosynthesis